One subsystem of iJB785 (SophiaSantos/DesignOptimizationMicrobialCommunities), a genome-scale metabolic model of Synechococcus elongatus PCC 7942 = FACHB-805: 29 reactions and 14 genes.
The model file names no subsystems; reactions are grouped by the subsystem or pathway that their identifiers have in BiGG, VMH, KEGG or MetaCyc, so a group may be only a fragment of its pathway.

reaction | equation | compartment | EC | gene rule | PMID
Adenine phosphoribosyltransferase | Adenine + 5-Phospho-alpha-D-ribose 1-diphosphate ⇌ AMP + Diphosphate | cytosol | 2.4.2.7, 2.4.2.8 | Synpcc7942_2454 | -
Deoxyadenylate kinase | ATP + dAMP ⇌ dADP + ADP | cytosol | 2.7.4.11, 2.7.4.13, 2.7.4.3 | Synpcc7942_2213 | -
Nucleoside-diphosphate kinase (ATP:dADP) | ATP + dADP ⇌ dATP + ADP | cytosol | 2.7.4.6 | Synpcc7942_2497 | -
Adenylate kinase | AMP + ATP ⇌ 2 ADP | cytosol | 2.7.4.3 | Synpcc7942_2213 | -
Cytidylate kinase (CMP) | ATP + CMP ⇌ ADP + CDP | cytosol | 2.7.4.14, 2.7.4.25 | Synpcc7942_1151 | -
Ribonucleoside-diphosphate reductase (CDP) | Thioredoxin + CDP → dCDP + Thioredoxin disulfide + H2O | cytosol | 1.17.4.1 | Synpcc7942_1609 | -
Nucleoside-diphosphate kinase (ATP:dCDP) | dCDP + ATP ⇌ dCTP + ADP | cytosol | 2.7.4.6 | Synpcc7942_2497 | -
DCTP deaminase | H+ + H2O + dCTP → dUTP + ammonium ion | cytosol | 3.5.4.13 | Synpcc7942_0717 | -
Nucleoside-diphosphate kinase (ATP:dUDP) | ATP + dUDP ⇌ dUTP + ADP | cytosol | 2.7.4.6 | Synpcc7942_2497 | -
Nucleoside-diphosphate kinase (ATP:CDP) | ATP + CDP ⇌ CTP + ADP | cytosol | 2.7.4.6 | Synpcc7942_2497 | -
DTMP kinase | ATP + dTMP ⇌ dTDP + ADP | cytosol | 2.7.4.12, 2.7.4.13, 2.7.4.9 | Synpcc7942_0093 | -
Nucleoside-diphosphate kinase (ATP:dTDP) | dTDP + ATP ⇌ dTTP + ADP | cytosol | 2.7.4.6 | Synpcc7942_2497 | -
Nicotinate-nucleotide adenylyltransferase | Nicotinate D-ribonucleotide + H+ + ATP ⇌ Diphosphate + Deamino-NAD+ | cytosol | 2.7.7.1, 2.7.7.18 | Synpcc7942_0106 or Synpcc7942_0205 | -
Carbamate deaminase | 2 H+ + Carbamate → ammonium ion + CO2 | cytosol | 3.5.1.110, 4.2.1.104 | - | -
Uridylate kinase (dUMP) | ATP + dUMP ⇌ dUDP + ADP | cytosol | 2.7.4.13, 2.7.4.4, 2.7.4.9 | Synpcc7942_0093 | -
Ribonucleoside-diphosphate reductase (GDP) | GDP + Thioredoxin → Thioredoxin disulfide + H2O + dGDP | cytosol | 1.17.4.1 | Synpcc7942_1609 | -
Nucleoside-diphosphate kinase (ATP:dGDP) | ATP + dGDP ⇌ dGTP + ADP | cytosol | 2.7.4.6 | Synpcc7942_2497 | -
Ribonucleoside-diphosphate reductase (ADP) | Thioredoxin + ADP → Thioredoxin disulfide + H2O + dADP | cytosol | 1.17.4.1 | Synpcc7942_1609 | -
Ribonucleoside-diphosphate reductase (UDP) | Thioredoxin + UDP → Thioredoxin disulfide + H2O + dUDP | cytosol | 1.17.4.1 | Synpcc7942_1609 | -
Nucleoside triphosphate pyrophosphorylase (gtp) | H2O + GTP → Diphosphate + H+ + GMP | cytosol | 3.6.1.-, 3.6.1.8, 3.6.1.9 | Synpcc7942_1493 | -
Guanylate kinase (GMP:ATP) | ATP + GMP ⇌ GDP + ADP | cytosol | 2.7.4.8 | Synpcc7942_1191 | -
Nucleoside-diphosphate kinase (ATP:UDP) | ATP + UDP ⇌ UTP + ADP | cytosol | 2.7.4.6 | Synpcc7942_2497 | -
Nucleoside triphosphate pyrophosphorylase (utp) | UTP + H2O → Diphosphate + H+ + UMP | cytosol | 3.6.1.8, 3.6.1.9 | Synpcc7942_1493 | -
UMP kinase | ATP + UMP ⇌ ADP + UDP | cytosol | 2.7.4.14, 2.7.4.22, 2.7.4.4 | Synpcc7942_0506 | -
Nucleoside-diphosphate kinase (ATP:GDP) | GDP + ATP ⇌ GTP + ADP | cytosol | 2.7.4.6 | Synpcc7942_2497 | -
5'-nucleotidase (dAMP) | H2O + dAMP ⇌ Orthophosphate + Deoxyadenosine | cytosol | 3.1.3.5, 3.1.3.89 | Synpcc7942_2063 | -
5'-nucleotidase (AMP) | AMP + H2O → Orthophosphate + Adenosine | cytosol | 3.1.3.5 | Synpcc7942_2063 | -
Adenosine kinase | ATP + Adenosine → AMP + H+ + ADP | cytosol | 2.7.1.20, 2.7.1.74 | - | -
Uracil phosphoribosyltransferase | Uracil + 5-Phospho-alpha-D-ribose 1-diphosphate → Diphosphate + UMP | cytosol | 2.4.2.9 | Synpcc7942_1715 | -

Subsystem: Nucleotide Salvage Pathway